A KEGG organism pathway
Organism: Nocardia farcinica NCTC11134 (Prokaryotes > Bacteria > Actinomycetota > Nocardia)
Genes are placed on KEGG's reference pathway by orthology. The organism may not use every step.
Only part of this genome's gene assignments is listed here.

Genes
hdhA_1 (ERS450000_01631): 7-alpha-hydroxysteroid dehydrogenase [K00076; EC 1.1.1.159]

The pathway described above: Secondary bile acid biosynthesis - Nocardia farcinica NCTC11134
KEGG pathway nfr00121
Class: Metabolism > Lipid metabolism

The secondary bile acids are derived from the primary bile acids by the enzymatic action of intestinal bacteria through the process of deconjugation and dehydroxylation. The secondary bile acids in humans include deoxycholic acid and lithocholic acid, formed from the 7alpha-dehydroxylation of cholic acid and chenodeoxycholic acid, respectively.
